Biosynthesis of cofactors - Limulus polyphemus (Atlantic horseshoe crab)
KEGG pathway lpol01240
Organism: Limulus polyphemus (Atlantic horseshoe crab) (Eukaryotes > Animals > other Arthropods > Chelicerates)
Projected from a reference pathway through KEGG orthologs, so not all of it need apply to this organism.
Class: Pathway map

Heme biosynthesis, animals and fungi, glycine => heme (module M00868, complete in this genome):
Step 1: Glycine => 5-Aminolevulinate. Succinyl-CoA + Glycine <=> 5-Aminolevulinate + CoA + CO2 (R00830, EC 2.3.1.37). Catalysed by 5-aminolevulinate synthase: 106467175, 106468525.
Step 2: 5-Aminolevulinate => Porphobilinogen. 2 5-Aminolevulinate <=> Porphobilinogen + 2 H2O (R00036, EC 4.2.1.24). Catalysed by porphobilinogen synthase: 106473055.
Step 3: Porphobilinogen => Hydroxymethylbilane. 4 Porphobilinogen + H2O <=> Hydroxymethylbilane + 4 Ammonia (R00084, EC 2.5.1.61). Catalysed by hydroxymethylbilane synthase: 106458624.
Step 4: Hydroxymethylbilane => Uroporphyrinogen III. Hydroxymethylbilane <=> Uroporphyrinogen III + H2O (R03165, EC 4.2.1.75). Catalysed by uroporphyrinogen-III synthase: 106460026.
Step 5: Uroporphyrinogen III => Coproporphyrinogen III. Uroporphyrinogen III <=> Coproporphyrinogen III + 4 CO2 (R03197, EC 4.1.1.37). Catalysed by uroporphyrinogen decarboxylase: Urod (106476353).
Step 6: Coproporphyrinogen III => Protoporphyrinogen IX. Coproporphyrinogen III + Oxygen <=> Protoporphyrinogen IX + 2 CO2 + 2 H2O (R03220, EC 1.3.3.3). Catalysed by coproporphyrinogen III oxidase: 106468164.
Step 7: Protoporphyrinogen IX => Protoporphyrin. Protoporphyrinogen IX + 3 Oxygen <=> Protoporphyrin + 3 Hydrogen peroxide (R03222, EC 1.3.3.4). Catalysed by protoporphyrinogen/coproporphyrinogen III oxidase: Ppox (106467320).
Step 8: Protoporphyrin => Heme. Protoporphyrin + Fe2+ <=> Heme + 2 H+ (R00310, EC 4.98.1.1). Catalysed by protoporphyrin/coproporphyrin ferrochelatase: FeCH (106460127).

NAD biosynthesis, tryptophan => quinolinate => NAD (module M00912, complete in this genome):
Step 1: L-Tryptophan => L-Formylkynurenine. L-Tryptophan + Oxygen <=> L-Formylkynurenine (R00678, EC 1.13.11.11). Catalysed by tryptophan 2,3-dioxygenase: vermilion (106457998).
Step 2: L-Formylkynurenine => L-Kynurenine. L-Formylkynurenine + H2O <=> Formate + L-Kynurenine (R01959, EC 3.5.1.9). Catalysed by arylformamidase: 106467665, 111086817.
Step 3: L-Kynurenine => 3-Hydroxy-L-kynurenine. L-Kynurenine + Oxygen + NADPH + H+ <=> 3-Hydroxy-L-kynurenine + NADP+ + H2O (R01960, EC 1.14.13.9). Catalysed by kynurenine 3-monooxygenase: cn (106472047).
Step 4: 3-Hydroxy-L-kynurenine => 3-Hydroxyanthranilate. 3-Hydroxy-L-kynurenine + H2O <=> 3-Hydroxyanthranilate + L-Alanine (R02668, EC 3.7.1.3). Catalysed by kynureninase: 106473268.
Step 5: 3-Hydroxyanthranilate => 2-Amino-3-carboxymuconate semialdehyde. 3-Hydroxyanthranilate + Oxygen <=> 2-Amino-3-carboxymuconate semialdehyde (R02665, EC 1.13.11.6). Catalysed by 3-hydroxyanthranilate 3,4-dioxygenase: 106461868.
Step 6: 2-Amino-3-carboxymuconate semialdehyde => Quinolinate. Quinolinate + H2O <=> 2-Amino-3-carboxymuconate semialdehyde (R04293). Non-enzymatic.
Step 7: Quinolinate => Nicotinate D-ribonucleotide. Nicotinate D-ribonucleotide + Diphosphate + CO2 <=> Quinolinate + 5-Phospho-alpha-D-ribose 1-diphosphate (R03348, EC 2.4.2.19). Catalysed by nicotinate-nucleotide pyrophosphorylase (carboxylating): 106457685.
Step 8: Nicotinate D-ribonucleotide => Deamino-NAD+. ATP + Nicotinate D-ribonucleotide <=> Diphosphate + Deamino-NAD+ (R03005, EC 2.7.7.1, 2.7.7.18). Catalysed by nicotinamide mononucleotide adenylyltransferase: Nmnat (106472650).
Step 9: Deamino-NAD+ => NAD+. ATP + Deamino-NAD+ + L-Glutamine + H2O <=> AMP + Diphosphate + NAD+ + L-Glutamate (R00257, EC 6.3.5.1). Catalysed by NAD+ synthase (glutamine-hydrolysing): 106476352.

Ubiquinone biosynthesis, eukaryotes, 4-hydroxybenzoate + polyprenyl-PP => ubiquinone (module M00128, complete in this genome):
Step 1: 4-Hydroxybenzoate + all-trans-Polyprenyl diphosphate => 4-Hydroxy-3-polyprenylbenzoate. all-trans-Polyprenyl diphosphate + 4-Hydroxybenzoate <=> 4-Hydroxy-3-polyprenylbenzoate + Diphosphate (R05000, EC 2.5.1.39). Catalysed by 4-hydroxybenzoate polyprenyltransferase: Coq2 (106475140).
Step 2: 4-Hydroxy-3-polyprenylbenzoate => 3,4-Dihydroxy-5-polyprenylbenzoate. 4-Hydroxy-3-polyprenylbenzoate + 2 Reduced [2Fe-2S] ferredoxin + Oxygen + 2 H+ <=> 3,4-Dihydroxy-5-polyprenylbenzoate + 2 Oxidized [2Fe-2S] ferredoxin + H2O (R08770, EC 1.14.15.45). Catalysed by 4-hydroxy-3-polyprenylbenzoate 5-hydroxylase / 2-methoxy-6-polyprenylphenol 4-hydroxylase: Coq6 (106465323).
Step 3: 3,4-Dihydroxy-5-polyprenylbenzoate => 3-Methoxy-4-hydroxy-5-polyprenylbenzoate. 3,4-Dihydroxy-5-polyprenylbenzoate + S-Adenosyl-L-methionine <=> 3-Methoxy-4-hydroxy-5-polyprenylbenzoate + S-Adenosyl-L-homocysteine (R08771, EC 2.1.1.114). Catalysed by polyprenyldihydroxybenzoate methyltransferase / 3-demethylubiquinol 3-O-methyltransferase: Coq3 (106476637).
Step 4: 3-Methoxy-4-hydroxy-5-polyprenylbenzoate => 2-Polyprenyl-6-methoxyphenol. 3-Methoxy-4-hydroxy-5-polyprenylbenzoate <=> 2-Polyprenyl-6-methoxyphenol + CO2 (R08772, EC 4.1.1.130). Catalysed by 4-hydroxy-3-methoxy-5-polyprenylbenzoate decarboxylase: Coq4 (106469382).
Step 5: 2-Polyprenyl-6-methoxyphenol => 2-Methoxy-6-all-trans-polyprenyl-1,4-benzoquinol. 2-Polyprenyl-6-methoxyphenol + 2 Reduced [2Fe-2S] ferredoxin + Oxygen + 2 H+ <=> 2-Methoxy-6-all-trans-polyprenyl-1,4-benzoquinol + 2 Oxidized [2Fe-2S] ferredoxin + H2O (R13426, EC 1.14.15.46). Catalysed by 4-hydroxy-3-polyprenylbenzoate 5-hydroxylase / 2-methoxy-6-polyprenylphenol 4-hydroxylase: Coq6.
Step 6: 2-Methoxy-6-all-trans-polyprenyl-1,4-benzoquinol => 5-Methoxy-2-methyl-3-(all-trans-polyprenyl)benzene-1,4-diol. S-Adenosyl-L-methionine + 2-Methoxy-6-all-trans-polyprenyl-1,4-benzoquinol <=> S-Adenosyl-L-homocysteine + 5-Methoxy-2-methyl-3-(all-trans-polyprenyl)benzene-1,4-diol (R09737, EC 2.1.1.201). Catalysed by 2-methoxy-6-polyprenyl-1,4-benzoquinol methylase: Coq5 (106474522).
Step 7: 5-Methoxy-2-methyl-3-(all-trans-polyprenyl)benzene-1,4-diol => 2-Polyprenyl-3-methyl-6-methoxy-1,4-benzoquinone. Reaction R13456. No gene is listed for this step.
Step 8: 2-Polyprenyl-3-methyl-6-methoxy-1,4-benzoquinone => 2-Polyprenyl-3-methyl-5-hydroxy-6-methoxy-1,4-benzoquinone. 2-Polyprenyl-3-methyl-6-methoxy-1,4-benzoquinone + NADH + Oxygen <=> 2-Polyprenyl-3-methyl-5-hydroxy-6-methoxy-1,4-benzoquinone + NAD+ + H2O (R13408, EC 1.14.13.253). Catalysed by 3-demethoxyubiquinone 3-hydroxylase (NADH): Coq7 (106474909).
Step 9: 2-Polyprenyl-3-methyl-5-hydroxy-6-methoxy-1,4-benzoquinone => Ubiquinone. 2-Polyprenyl-3-methyl-5-hydroxy-6-methoxy-1,4-benzoquinone + S-Adenosyl-L-methionine <=> Ubiquinone + S-Adenosyl-L-homocysteine (R08781, EC 2.1.1.64). Catalysed by polyprenyldihydroxybenzoate methyltransferase / 3-demethylubiquinol 3-O-methyltransferase: Coq3.

Adenine ribonucleotide biosynthesis, IMP => ADP,ATP (module M00049, complete in this genome):
Step 1: IMP => N6-(1,2-Dicarboxyethyl)-AMP. GTP + IMP + L-Aspartate <=> GDP + Orthophosphate + N6-(1,2-Dicarboxyethyl)-AMP (R01135, EC 6.3.4.4). Catalysed by adenylosuccinate synthase: Adss (106467750).
Step 2: N6-(1,2-Dicarboxyethyl)-AMP => AMP. N6-(1,2-Dicarboxyethyl)-AMP <=> Fumarate + AMP (R01083, EC 4.3.2.2). Catalysed by adenylosuccinate lyase: Adsl (106462305).
Step 3: AMP => ADP. ATP + AMP <=> 2 ADP (R00127, EC 2.7.4.3). Catalysed by adenylate kinase: 106459840, Ak2 (106463442), 106473870; adenylate kinase: 106458376, 106473880. Alternatively: Nucleoside triphosphate + AMP <=> NDP + ADP (R00333, EC 2.7.4.10). Catalysed by nucleoside-triphosphate--adenylate kinase: 106470721, 106474269.
Step 4: ADP => ATP. ATP + NDP <=> ADP + Nucleoside triphosphate (R00331, EC 2.7.4.6). Catalysed by nucleoside-diphosphate kinase: 106467743, nmdyn-D7 (106470498), 106473054, 106477330.

Pyrimidine ribonucleotide biosynthesis, UMP => UDP/UTP,CDP/CTP (module M00052, complete in this genome):
Step 1: UMP <=> UDP. ATP + UMP <=> ADP + UDP (R00158, EC 2.7.4.14). Catalysed by UMP-CMP kinase: 106457461, 106473294.
Step 2: UDP <=> UTP. ATP + UDP <=> ADP + UTP (R00156, EC 2.7.4.6). Catalysed by nucleoside-diphosphate kinase: 106467743, nmdyn-D7, 106473054, 106477330.
Step 3: UTP => CTP. ATP + UTP + Ammonia <=> ADP + Orthophosphate + CTP (R00571, EC 6.3.4.2). Catalysed by CTP synthase: Ctps (106459488), 106472003. Alternatively: ATP + UTP + L-Glutamine + H2O <=> ADP + Orthophosphate + CTP + L-Glutamate (R00573, EC 6.3.4.2). Catalysed by CTP synthase: Ctps, 106472003.
Step 4: CTP <=> CDP. ATP + CDP <=> ADP + CTP (R00570, EC 2.7.4.6). Catalysed by nucleoside-diphosphate kinase: 106467743, nmdyn-D7, 106473054, 106477330.

Coenzyme A biosynthesis, pantothenate => CoA (module M00120, complete in this genome):
Step 1: Pantothenate => D-4'-Phosphopantothenate. ATP + Pantothenate <=> ADP + D-4'-Phosphopantothenate (R03018, EC 2.7.1.33). Catalysed by type II pantothenate kinase: 106459386, fbl (106464171).
Step 2: D-4'-Phosphopantothenate => (R)-4'-Phosphopantothenoyl-L-cysteine. ATP + D-4'-Phosphopantothenate + L-Cysteine <=> AMP + Diphosphate + (R)-4'-Phosphopantothenoyl-L-cysteine (R04230, EC 6.3.2.51). Catalysed by phosphopantothenate---cysteine ligase (ATP): Ppcs (106471035).
Step 3: (R)-4'-Phosphopantothenoyl-L-cysteine => Pantetheine 4'-phosphate. (R)-4'-Phosphopantothenoyl-L-cysteine <=> Pantetheine 4'-phosphate + CO2 (R03269, EC 4.1.1.36). Catalysed by phosphopantothenoylcysteine decarboxylase: Ppcdc (106475950).
Step 4: Pantetheine 4'-phosphate => Dephospho-CoA. ATP + Pantetheine 4'-phosphate <=> Diphosphate + Dephospho-CoA (R03035, EC 2.7.7.3). Catalysed by phosphopantetheine adenylyltransferase / dephospho-CoA kinase: Ppat-Dpck (106463185).
Step 5: Dephospho-CoA => CoA. ATP + Dephospho-CoA <=> ADP + CoA (R00130, EC 2.7.1.24). Catalysed by phosphopantetheine adenylyltransferase / dephospho-CoA kinase: Ppat-Dpck.

Molybdenum cofactor biosynthesis, GTP => molybdenum cofactor (module M00880, complete in this genome):
Step 1: GTP => (8S)-3',8-Cyclo-7,8-dihydroguanosine 5'-triphosphate. GTP + S-Adenosyl-L-methionine + Reduced acceptor <=> (8S)-3',8-Cyclo-7,8-dihydroguanosine 5'-triphosphate + 5'-Deoxyadenosine + L-Methionine + Acceptor (R09394, EC 4.1.99.22). Catalysed by GTP 3',8-cyclase / cyclic pyranopterin monophosphate synthase: Mocs1 (106465052).
Step 2: (8S)-3',8-Cyclo-7,8-dihydroguanosine 5'-triphosphate => Precursor Z. (8S)-3',8-Cyclo-7,8-dihydroguanosine 5'-triphosphate + H2O <=> Precursor Z + Diphosphate (R11372, EC 4.6.1.17). Catalysed by GTP 3',8-cyclase / cyclic pyranopterin monophosphate synthase: Mocs1.
Step 3: Precursor Z => Molybdopterin. Precursor Z + 2 Thiocarboxy-[sulfur-carrier protein] <=> Molybdopterin + 2 Sulfur-carrier protein (R09395, EC 2.8.1.12). Catalysed by molybdopterin synthase catalytic subunit: Mocs2B (106471979).
Step 4: Molybdopterin => Adenylated molybdopterin. ATP + Molybdopterin <=> Diphosphate + Adenylated molybdopterin (R09726, EC 2.7.7.75). Catalysed by gephyrin: cin (106461525).
Step 5: Adenylated molybdopterin => Molybdoenzyme molybdenum cofactor. Adenylated molybdopterin + Molybdate <=> Molybdoenzyme molybdenum cofactor + AMP + H2O (R09735, EC 2.10.1.1). Catalysed by gephyrin: cin.

C1-unit interconversion, eukaryotes (module M00141, complete in this genome):
Step 1: Tetrahydrofolate => 5,10-Methylenetetrahydrofolate. 5,10-Methylenetetrahydrofolate + Glycine + H2O <=> Tetrahydrofolate + L-Serine (R00945, EC 2.1.2.1). Catalysed by glycine hydroxymethyltransferase: 106459831, 106466860.
Step 2: 5,10-Methylenetetrahydrofolate <=> 5,10-Methenyltetrahydrofolate. 5,10-Methylenetetrahydrofolate + NADP+ <=> 5,10-Methenyltetrahydrofolate + NADPH (R01220, EC 1.5.1.5). Catalysed by methylenetetrahydrofolate dehydrogenase (NADP+) / methenyltetrahydrofolate cyclohydrolase / formyltetrahydrofolate synthetase: pug (106463248).
Step 3: 5,10-Methenyltetrahydrofolate <=> 10-Formyltetrahydrofolate. 5,10-Methenyltetrahydrofolate + H2O <=> 10-Formyltetrahydrofolate + H+ (R01655, EC 3.5.4.9). Catalysed by methylenetetrahydrofolate dehydrogenase (NADP+) / methenyltetrahydrofolate cyclohydrolase / formyltetrahydrofolate synthetase: pug.
Step 4: 10-Formyltetrahydrofolate => Tetrahydrofolate. Tetrahydrofolate + Formate + ATP <=> ADP + Orthophosphate + 10-Formyltetrahydrofolate (R00943, EC 6.3.4.3). Catalysed by methylenetetrahydrofolate dehydrogenase (NADP+) / methenyltetrahydrofolate cyclohydrolase / formyltetrahydrofolate synthetase: pug.

Lipoic acid biosynthesis, animals and bacteria, octanoyl-ACP => dihydrolipoyl-H => dihydrolipoyl-E2 (module M00883, complete in this genome):
Step 1: Octanoyl-[acp] => [Glycine cleavage system H]-N6-octanoyl-L-lysine. Octanoyl-[acp] + Glycine cleavage system H <=> [Glycine cleavage system H]-N6-octanoyl-L-lysine + Acyl-carrier protein (R12428, EC 2.3.1.181). Catalysed by lipoyl(octanoyl) transferase 2: Lipt2 (106457014).
Step 2: [Glycine cleavage system H]-N6-octanoyl-L-lysine => Dihydrolipoylprotein. [Glycine cleavage system H]-N6-octanoyl-L-lysine + [Fe-S] cluster scaffold protein carrying a [4Fe-4S]2+ cluster + 2 S-Adenosyl-L-methionine + 2 Reduced [2Fe-2S] ferredoxin + 8 H+ <=> Dihydrolipoylprotein + [Fe-S] cluster scaffold protein + 2 Hydrogen sulfide + 4 Fe2+ + 2 L-Methionine + 2 5'-Deoxyadenosine + 2 Oxidized [2Fe-2S] ferredoxin (R12424, EC 2.8.1.8). Catalysed by lipoyl synthase: 106470774, 106471645.
Step 3: Dihydrolipoylprotein => Enzyme N6-(dihydrolipoyl)lysine. Dihydrolipoylprotein + Lipoyl-carrier protein E2 <=> Glycine cleavage system H + Enzyme N6-(dihydrolipoyl)lysine (R12432, EC 2.3.1.204). Catalysed by lipoyltransferase 1: Lipt1 (106457367).

Glutathione biosynthesis, glutamate => glutathione (module M00118, complete in this genome):
Step 1: L-Glutamate => gamma-L-Glutamyl-L-cysteine. ATP + L-Glutamate + L-Cysteine <=> ADP + Orthophosphate + gamma-L-Glutamyl-L-cysteine (R00894, EC 6.3.2.2). Catalysed by glutamate---cysteine ligase catalytic subunit: 106457553, 106462913, Gclc (106466937), 106468909; glutamate---cysteine ligase regulatory subunit: Gclm (106470021).
Step 2: gamma-L-Glutamyl-L-cysteine => Glutathione. ATP + gamma-L-Glutamyl-L-cysteine + Glycine <=> ADP + Orthophosphate + Glutathione (R00497, EC 6.3.2.3). Catalysed by glutathione synthase: 106461561.

Ascorbate biosynthesis, animals, glucose-1P => ascorbate (module M00129, partly present):
Step 1: D-Glucose 1-phosphate => UDP-glucose. UTP + D-Glucose 1-phosphate <=> Diphosphate + UDP-glucose (R00289, EC 2.7.7.9). Catalysed by UTP--glucose-1-phosphate uridylyltransferase: 106466932, 106468411.
Step 2: UDP-glucose => UDP-glucuronate. UDP-glucose + H2O + 2 NAD+ <=> UDP-glucuronate + 2 NADH + 2 H+ (R00286, EC 1.1.1.22). Catalysed by UDPglucose 6-dehydrogenase: sgl (106472843), 106474991.
Step 3: UDP-glucuronate => beta-D-Glucuronoside. Reaction R01383. No gene is listed for this step.
Step 4: beta-D-Glucuronoside => D-Glucuronate. H2O + beta-D-Glucuronoside <=> D-Glucuronate + Alcohol (R01478, EC 3.2.1.31). Catalysed by beta-glucuronidase: 106473249.
Step 5: D-Glucuronate => L-Gulonate. L-Gulonate + NADP+ <=> D-Glucuronate + NADPH + H+ (R01481, EC 1.1.1.2). Catalysed by alcohol dehydrogenase (NADP+): 106458693.
Step 6: L-Gulonate => L-Gulono-1,4-lactone. L-Gulono-1,4-lactone + H2O <=> L-Gulonate (R02933, EC 3.1.1.17). Catalysed by gluconolactonase: 106471304, 106472656.
Step 7: L-Gulono-1,4-lactone => Ascorbate. L-Gulono-1,4-lactone + Oxygen <=> L-xylo-Hexulonolactone + Hydrogen peroxide (R03184, EC 1.1.3.8). Catalysed by L-gulonolactone oxidase: 106471956. Then: Ascorbate <=> L-xylo-Hexulonolactone (R00647). Non-enzymatic. Alternatively: L-Gulono-1,4-lactone + Oxygen <=> Ascorbate + Hydrogen peroxide (R10053, EC 1.1.3.8). Catalysed by L-gulonolactone oxidase: 106471956.

De novo pyrimidine biosynthesis, glutamine (+ PRPP) => UMP (module M00051, partly present):
Step 1: L-Glutamine => Carbamoyl phosphate. 2 ATP + L-Glutamine + HCO3- + H2O <=> 2 ADP + Orthophosphate + L-Glutamate + Carbamoyl phosphate (R00575, EC 6.3.5.5). Catalysed by carbamoyl-phosphate synthase / aspartate carbamoyltransferase / dihydroorotase: rudimentary (106463332).
Step 2: Carbamoyl phosphate => N-Carbamoyl-L-aspartate. Carbamoyl phosphate + L-Aspartate <=> Orthophosphate + N-Carbamoyl-L-aspartate (R01397, EC 2.1.3.2). Catalysed by carbamoyl-phosphate synthase / aspartate carbamoyltransferase / dihydroorotase: rudimentary.
Step 3: N-Carbamoyl-L-aspartate => (S)-Dihydroorotate. (S)-Dihydroorotate + H2O <=> N-Carbamoyl-L-aspartate (R01993, EC 3.5.2.3). Catalysed by carbamoyl-phosphate synthase / aspartate carbamoyltransferase / dihydroorotase: rudimentary.
Step 4: (S)-Dihydroorotate => Orotate. (S)-Dihydroorotate + Quinone <=> Orotate + Hydroquinone (R01868, EC 1.3.5.2). Catalysed by dihydroorotate dehydrogenase: Dhod (106457377).
Step 5: Orotate + 5-Phospho-alpha-D-ribose 1-diphosphate => Orotidine 5'-phosphate. Orotidine 5'-phosphate + Diphosphate <=> Orotate + 5-Phospho-alpha-D-ribose 1-diphosphate (R01870, EC 2.4.2.10). Catalysed by uridine monophosphate synthetase: r-l (106460814).
Step 6: Orotidine 5'-phosphate => UMP. Orotidine 5'-phosphate <=> UMP + CO2 (R00965, EC 4.1.1.23). Catalysed by uridine monophosphate synthetase: r-l.

Heme biosynthesis, bacteria, glutamyl-tRNA => coproporphyrin III => heme (module M00926, partly present):
Step 1: L-Glutamyl-tRNA(Glu) => (S)-4-Amino-5-oxopentanoate. Reaction R04109. No gene is listed for this step.
Step 2: (S)-4-Amino-5-oxopentanoate => 5-Aminolevulinate. Reaction R02272. No gene is listed for this step.
Step 3: 5-Aminolevulinate => Porphobilinogen. Reaction R00036 (106473055), as in step 2 of module M00868.
Step 4: Porphobilinogen => Hydroxymethylbilane. Reaction R00084 (106458624), as in step 3 of module M00868.
Step 5: Hydroxymethylbilane => Uroporphyrinogen III. Reaction R03165 (106460026), as in step 4 of module M00868.
Step 6: Uroporphyrinogen III => Coproporphyrinogen III. Reaction R03197 (Urod), as in step 5 of module M00868.
Step 7: Coproporphyrinogen III => Coproporphyrin III. Coproporphyrinogen III + 3 Oxygen <=> Coproporphyrin III + 3 Hydrogen peroxide (R04178, EC 1.3.3.15). Catalysed by protoporphyrinogen/coproporphyrinogen III oxidase: Ppox.
Step 8: Coproporphyrin III => Fe-coproporphyrin III. Fe-coproporphyrin III + 2 H+ <=> Coproporphyrin III + Fe2+ (R11329, EC 4.99.1.9). Catalysed by protoporphyrin/coproporphyrin ferrochelatase: FeCH.
Step 9: Fe-coproporphyrin III => Heme. Reaction R11522. No gene is listed for this step.

NAD biosynthesis, aspartate => quinolinate => NAD (module M00115, partly present):
Step 1: L-Aspartate => Iminoaspartate. L-Aspartate + NAD+ <=> Iminoaspartate + NADH + H+ (R07410, EC 1.4.1.21). Catalysed by aspartate dehydrogenase: 106470129. Alternatively: L-Aspartate + NADP+ <=> Iminoaspartate + NADPH + H+ (R07407, EC 1.4.1.21). Catalysed by aspartate dehydrogenase: 106470129.
Step 2: Iminoaspartate => Quinolinate. Reaction R04292. No gene is listed for this step.
Step 3: Quinolinate => Nicotinate D-ribonucleotide. Reaction R03348 (106457685), as in step 7 of module M00912.
Step 4: Nicotinate D-ribonucleotide => Deamino-NAD+. Reaction R03005 (Nmnat), as in step 8 of module M00912.
Step 5: Deamino-NAD+ => NAD+. Reaction R00257 (106476352), as in step 9 of module M00912.

Lipoic acid biosynthesis, plants and bacteria, octanoyl-ACP => dihydrolipoyl-E2/H (module M00881, partly present):
Step 1: Octanoyl-[acp] => [Lipoyl-carrier protein E2]-N6-octanoyl-L-lysine. Octanoyl-[acp] + Lipoyl-carrier protein E2 <=> [Lipoyl-carrier protein E2]-N6-octanoyl-L-lysine + Acyl-carrier protein (R12427, EC 2.3.1.181). Catalysed by lipoyltransferase 1: Lipt1.
Step 2: [Lipoyl-carrier protein E2]-N6-octanoyl-L-lysine => Enzyme N6-(dihydrolipoyl)lysine. [Lipoyl-carrier protein E2]-N6-octanoyl-L-lysine + [Fe-S] cluster scaffold protein carrying a [4Fe-4S]2+ cluster + 2 S-Adenosyl-L-methionine + 2 Reduced [2Fe-2S] ferredoxin + 8 H+ <=> Enzyme N6-(dihydrolipoyl)lysine + [Fe-S] cluster scaffold protein + 2 Hydrogen sulfide + 4 Fe2+ + 2 L-Methionine + 2 5'-Deoxyadenosine + 2 Oxidized [2Fe-2S] ferredoxin (R12423, EC 2.8.1.8). Catalysed by lipoyl synthase: 106470774, 106471645.
Step 3: From the substrate of step 1: Octanoyl-[acp] => [Glycine cleavage system H]-N6-octanoyl-L-lysine. Reaction R12428 (Lipt2), as in step 1 of module M00883.
Step 4: [Glycine cleavage system H]-N6-octanoyl-L-lysine => Dihydrolipoylprotein. Reaction R12424 (106470774, 106471645), as in step 2 of module M00883.

Further reactions:
- L-Glutamate => L-Glutamyl-tRNA(Glu). tRNA(Glu) + L-Glutamate + ATP <=> L-Glutamyl-tRNA(Glu) + Diphosphate + AMP (R05578, EC 6.1.1.17). Catalysed by glutamyl-tRNA synthetase: GluRS-m (106470896); bifunctional glutamyl/prolyl-tRNA synthetase: GluProRS (106464019).
- Malonyl-[acp] methyl ester => 3-Ketoglutaryl-[acp] methyl ester. Malonyl-[acp] methyl ester + Malonyl-[acyl-carrier protein] <=> 3-Ketoglutaryl-[acp] methyl ester + CO2 + Acyl-carrier protein (R10115, EC 2.3.1.179). Catalysed by 3-oxoacyl-[acyl-carrier-protein] synthase II: 106469643.
- Glutaryl-[acp] methyl ester => 3-Ketopimeloyl-[acp] methyl ester. Glutaryl-[acp] methyl ester + Malonyl-[acyl-carrier protein] <=> 3-Ketopimeloyl-[acp] methyl ester + CO2 + Acyl-carrier protein (R10119, EC 2.3.1.179). Catalysed by 3-oxoacyl-[acyl-carrier-protein] synthase II: 106469643.
- Riboflavin => FMN. ATP + Riboflavin <=> ADP + FMN (R00549, EC 2.7.1.26). Catalysed by riboflavin kinase: Rfk (106463929).
- FMN => FAD. ATP + FMN <=> Diphosphate + FAD (R00161, EC 2.7.7.2). Catalysed by FAD synthetase: 106468920, 106469849.
- 5-Methoxy-2-methyl-3-(all-trans-polyprenyl)benzene-1,4-diol => 3-Demethylubiquinol. 5-Methoxy-2-methyl-3-(all-trans-polyprenyl)benzene-1,4-diol + Reduced acceptor + Oxygen <=> 3-Demethylubiquinol + Acceptor + H2O (R12067, EC 1.14.99.60). Catalysed by 3-demethoxyubiquinol 3-hydroxylase: Coq7.
- Cob(II)yrinate a,c diamide => Adenosyl cobyrinate a,c diamide. 2 ATP + 2 Cob(II)yrinate a,c diamide + [Reduced NADPH---hemoprotein reductase] <=> 2 Triphosphate + 2 Adenosyl cobyrinate a,c diamide + [Oxidized NADPH---hemoprotein reductase] (R12184, EC 2.5.1.17). Catalysed by cob(I)alamin adenosyltransferase: 106467170.
- D-Fructose 6-phosphate => D-Mannose 6-phosphate. D-Mannose 6-phosphate <=> D-Fructose 6-phosphate (R00772, EC 5.3.1.8). Catalysed by mannose-6-phosphate isomerase: Mpi (106470629).
- D-Mannose 6-phosphate <=> D-Mannose 1-phosphate (R01818, EC 5.4.2.8). Catalysed by phosphomannomutase: Pmm2 (106463131).
- D-Mannose 1-phosphate => GDP-mannose. GTP + D-Mannose 1-phosphate <=> Diphosphate + GDP-mannose (R00885, EC 2.7.7.13). Catalysed by mannose-1-phosphate guanylyltransferase: Gmppa (106469700), Gmppb (106473264).
- Dihydropteroate => Dihydrofolate. ATP + Dihydropteroate + L-Glutamate <=> ADP + Orthophosphate + Dihydrofolate (R02237, EC 6.3.2.17). Catalysed by folylpolyglutamate synthase: 106464603.
- Dihydrofolate <=> Tetrahydrofolate. Tetrahydrofolate + NAD+ <=> Dihydrofolate + NADH + H+ (R00936, EC 1.5.1.3). Catalysed by dihydrofolate reductase: Dhfr (106464286).
- Dihydrofolate <=> Tetrahydrofolate. Tetrahydrofolate + NADP+ <=> Dihydrofolate + NADPH + H+ (R00939, EC 1.5.1.3). Catalysed by dihydrofolate reductase: Dhfr.
- 2-Oxo-3-hydroxy-4-phosphobutanoate <=> O-Phospho-4-hydroxy-L-threonine. O-Phospho-4-hydroxy-L-threonine + 2-Oxoglutarate <=> 2-Oxo-3-hydroxy-4-phosphobutanoate + L-Glutamate (R05085, EC 2.6.1.52). Catalysed by phosphoserine aminotransferase: 106474188.
- Pyridoxine phosphate => Pyridoxal phosphate. Pyridoxine phosphate + Oxygen <=> Hydrogen peroxide + Pyridoxal phosphate (R00278, EC 1.4.3.5). Catalysed by pyridoxamine 5'-phosphate oxidase: 106478621.
- Thiamin monophosphate => Thiamine. Thiamin monophosphate + H2O <=> Thiamine + Orthophosphate (R02135, EC 3.1.3.1). Catalysed by alkaline phosphatase: 106467869, 106468531, 106468647, 106470068, 106472852, 106473680.
- Thiamine => Thiamin diphosphate. ATP + Thiamine <=> AMP + Thiamin diphosphate (R00619, EC 2.7.6.2). Catalysed by thiamine pyrophosphokinase: 106465826.
- L-Valine <=> 3-Methyl-2-oxobutanoic acid. L-Valine + 2-Oxoglutarate <=> 3-Methyl-2-oxobutanoic acid + L-Glutamate (R01214, EC 2.6.1.42). Catalysed by branched-chain amino acid aminotransferase: Bcat (106463006).
- 3-Aminopropanal => beta-Alanine. 3-Aminopropanal + NAD+ + H2O <=> beta-Alanine + NADH + H+ (R00904, EC 1.2.1.3). Catalysed by aldehyde dehydrogenase (NAD+): 106461066, 106468487, 106477771.
- 7,8-Dihydroneopterin 3'-triphosphate => 7,8-Dihydroneopterin. 7,8-Dihydroneopterin 3'-triphosphate + 3 H2O <=> 7,8-Dihydroneopterin + 3 Orthophosphate (R04620, EC 3.1.3.1). Catalysed by alkaline phosphatase: 106467869, 106468531, 106468647, 106470068, 106472852, 106473680.
- Phylloquinol => Vitamin K1 epoxide. Gla protein + Vitamin K1 epoxide + H2O <=> Gla protein precursor + Phylloquinol + CO2 + Oxygen (R05144, EC 4.1.1.90). Catalysed by vitamin K-dependent gamma-carboxylase: 106461636.
- Vitamin K1 epoxide => Phylloquinone. Phylloquinone + Oxidized dithiothreitol + H2O <=> Vitamin K1 epoxide + Dithiothreitol (R03511, EC 1.17.4.4). Catalysed by vitamin-K-epoxide reductase (warfarin-sensitive): Vkor (106465429).
- Heme => Heme O. Heme + H2O + trans,trans-Farnesyl diphosphate <=> Heme O + Diphosphate (R07411, EC 2.5.1.141). Catalysed by heme o synthase: Cox10 (106463768).
- Heme O => Heme A. Heme O + H2O + 2 Acceptor <=> Heme A + 2 Reduced acceptor (R07412, EC 1.17.99.9). Catalysed by heme a synthase: 106459590.
- GTP => 7,8-Dihydroneopterin 3'-triphosphate. GTP + H2O <=> 7,8-Dihydroneopterin 3'-triphosphate + Formate (R00424, EC 3.5.4.16). Catalysed by GTP cyclohydrolase IA: 106459937, 106470987.
- 7,8-Dihydroneopterin 3'-triphosphate => 6-Pyruvoyltetrahydropterin. 7,8-Dihydroneopterin 3'-triphosphate <=> 6-Pyruvoyltetrahydropterin + Triphosphate (R04286, EC 4.2.3.12). Catalysed by 6-pyruvoyltetrahydropterin/6-carboxytetrahydropterin synthase: purple (106471179).
- 6-Pyruvoyltetrahydropterin => Tetrahydrobiopterin. Tetrahydrobiopterin + 2 NADP+ <=> 6-Pyruvoyltetrahydropterin + 2 NADPH + 2 H+ (R08208, EC 1.1.1.153). Catalysed by sepiapterin reductase: 106471849.
- Menaquinol => 2,3-Epoxymenaquinone. 2,3-Epoxymenaquinone + Gla protein + H2O <=> Menaquinol + Gla protein precursor + CO2 + Oxygen (R09991, EC 4.1.1.90). Catalysed by vitamin K-dependent gamma-carboxylase: 106461636.
- 2,3-Epoxymenaquinone => Menaquinone. 2,3-Epoxymenaquinone + Dithiothreitol <=> Menaquinone + Oxidized dithiothreitol + H2O (R09992, EC 1.17.4.4). Catalysed by vitamin-K-epoxide reductase (warfarin-sensitive): Vkor.
- NAD+ => NADP+. ATP + NAD+ <=> ADP + NADP+ (R00104, EC 2.7.1.23). Catalysed by NAD+ kinase: Nadk2 (106471809), 106471847, 106474023.
- Dihydrofolate <=> Folate. Dihydrofolate + NAD+ <=> Folate + NADH + H+ (R02235, EC 1.5.1.3). Catalysed by dihydrofolate reductase: Dhfr.
- Folate => Tetrahydrofolate. Tetrahydrofolate + 2 NAD+ <=> Folate + 2 NADH + 2 H+ (R00937, EC 1.5.1.3). Catalysed by dihydrofolate reductase: Dhfr.
- Tetrahydrofolate <=> THF-L-glutamate. ATP + Tetrahydrofolate + L-Glutamate <=> ADP + Orthophosphate + THF-L-glutamate (R00942, EC 6.3.2.17). Catalysed by folylpolyglutamate synthase: 106464603.
- Folate => Tetrahydrofolate. Tetrahydrofolate + 2 NADP+ <=> Folate + 2 NADPH + 2 H+ (R00940, EC 1.5.1.3). Catalysed by dihydrofolate reductase: Dhfr.
- Dihydrofolate <=> Folate. Dihydrofolate + NADP+ <=> Folate + NADPH + H+ (R02236, EC 1.5.1.3). Catalysed by dihydrofolate reductase: Dhfr.
- Enzyme N6-(dihydrolipoyl)lysine <=> Enzyme N6-(lipoyl)lysine. Enzyme N6-(dihydrolipoyl)lysine + NAD+ <=> Enzyme N6-(lipoyl)lysine + NADH + H+ (R07618, EC 1.8.1.4). Catalysed by dihydrolipoyl dehydrogenase: 106471485.
- Pyridoxal <=> Pyridoxal phosphate. Pyridoxal phosphate + H2O <=> Pyridoxal + Orthophosphate (R00173, EC 3.1.3.74). Catalysed by pyridoxal phosphate phosphatase PHOSPHO2: 111086481.
- Pyridoxal <=> Pyridoxal phosphate. ATP + Pyridoxal <=> ADP + Pyridoxal phosphate (R00174, EC 2.7.1.35). Catalysed by pyridoxine kinase: 106472462.
- L-Methionine => S-Adenosyl-L-methionine. Orthophosphate + Diphosphate + S-Adenosyl-L-methionine <=> ATP + L-Methionine + H2O (R00177, EC 2.5.1.6). Catalysed by S-adenosylmethionine synthetase: 106458149, 106464003, 106464150, 106471427, 106472780.
- Nicotinate => Nicotinate D-ribonucleotide. Nicotinate D-ribonucleotide + Diphosphate + ADP + Orthophosphate <=> Nicotinate + 5-Phospho-alpha-D-ribose 1-diphosphate + ATP + H2O + H+ (R01724, EC 6.3.4.21). Catalysed by nicotinate phosphoribosyltransferase: Naprt (106457123).
- Cob(I)alamin => Cobamide coenzyme. ATP + Cob(I)alamin <=> Triphosphate + Cobamide coenzyme (R01492, EC 2.5.1.17). Catalysed by cob(I)alamin adenosyltransferase: 106467170.
- Pyridoxine <=> Pyridoxine phosphate. ATP + Pyridoxine <=> ADP + Pyridoxine phosphate (R01909, EC 2.7.1.35). Catalysed by pyridoxine kinase: 106472462.
- Pyridoxine <=> Pyridoxine phosphate. Pyridoxine + Orthophosphate <=> Pyridoxine phosphate + H2O (R01911, EC 3.1.3.74). Catalysed by pyridoxal phosphate phosphatase PHOSPHO2: 111086481.
- Retinol <=> Retinal. Retinol + NAD+ <=> Retinal + NADH + H+ (R02124, EC 1.1.1.105). Catalysed by all-trans-retinol dehydrogenase (NAD+): 106458619, 106458784, 106475751.
- 3-(4-Hydroxyphenyl)pyruvate => Homogentisate. 3-(4-Hydroxyphenyl)pyruvate + Oxygen <=> Homogentisate + CO2 (R02521, EC 1.13.11.27). Catalysed by 4-hydroxyphenylpyruvate dioxygenase: 106468360.
- L-Cysteine => [Enzyme]-S-sulfanylcysteine. [Enzyme]-cysteine + L-Cysteine <=> [Enzyme]-S-sulfanylcysteine + L-Alanine (R07460, EC 2.8.1.7). Catalysed by cysteine desulfurase: Nfs1 (106467950).
- Retinol <=> Retinal. Retinol + NADP+ <=> Retinal + NADPH + H+ (R08379, EC 1.1.1.300). Catalysed by retinol dehydrogenase 12: 106458425, 106467823, 106471257, 106473715.
- 7,8-Dihydrobiopterin => Tetrahydrobiopterin. Tetrahydrobiopterin + NADP+ <=> 7,8-Dihydrobiopterin + NADPH + H+ (R11765, EC 1.5.1.3). Catalysed by dihydrofolate reductase: Dhfr.
- THF-polyglutamate <=> THF-polyglutamate. ATP + THF-polyglutamate(n) + L-Glutamate <=> ADP + Orthophosphate + THF-polyglutamate(n+1) (R04241, EC 6.3.2.17). Catalysed by folylpolyglutamate synthase: 106464603.
- THF-polyglutamate => Tetrahydrofolate. THF-polyglutamate + (n-1) H2O <=> Tetrahydrofolate + (n-1) L-Glutamate (R04242, EC 3.4.19.9). Catalysed by gamma-glutamyl hydrolase: 106465362.

Modules complete in this genome:
- Ubiquinone biosynthesis, eukaryotes, 4-hydroxybenzoate + polyprenyl-PP => ubiquinone (M00128)
- Adenine ribonucleotide biosynthesis, IMP => ADP,ATP (M00049)
- Pyrimidine ribonucleotide biosynthesis, UMP => UDP/UTP,CDP/CTP (M00052)
- C1-unit interconversion, eukaryotes (M00141)
- Glutathione biosynthesis, glutamate => glutathione (M00118)
- Coenzyme A biosynthesis, pantothenate => CoA (M00120)
- Heme biosynthesis, animals and fungi, glycine => heme (M00868)
- Tetrahydrobiopterin biosynthesis, GTP => BH4 (M00842)
- Lipoic acid biosynthesis, eukaryotes, octanoyl-ACP => dihydrolipoyl-H (M00882)
- Lipoic acid biosynthesis, animals and bacteria, octanoyl-ACP => dihydrolipoyl-H => dihydrolipoyl-E2 (M00883)
- Molybdenum cofactor biosynthesis, GTP => molybdenum cofactor (M00880)
- NAD biosynthesis, tryptophan => quinolinate => NAD (M00912)
